modelSCE_SOD (edkerk/pcSecYeastSpecies): Reactions with no subsystem (part 88 of 128)
Organism: Saccharomyces cerevisiae S288C
21258 reactions and 874 genes.

- 646 H2O + 323 ATP + 323 GTP + 20 Ala-tRNA(Ala) + 5 Arg-tRNA(Arg) + 8 Asn-tRNA(Asn) + 2 Asp-tRNA(Asp) + Cys-tRNA(Cys) + 8 Gln-tRNA(Gln) + 14 Glu-tRNA(Glu) + 9 Gly-tRNA(Gly) + 2 His-tRNA(His) + 7 Ile-tRNA(Ile) + 17 Leu-tRNA(Leu) + 10 Lys-tRNA(Lys) + 3 Met-tRNA(Met) + 7 Phe-tRNA(Phe) + 6 Pro-tRNA(Pro) + 20 Ser-tRNA(Ser) + 5 Thr-tRNA(Thr) + 2 Tyr-tRNA(Tyr) + 15 Val-tRNA(Val) -> 646 H+ + 646 phosphate + 323 ADP + 323 GDP + 20 tRNA(Ala) + 5 tRNA(Arg) + 8 tRNA(Asn) + 2 tRNA(Asp) + tRNA(Cys) + 8 tRNA(Gln) + 14 tRNA(Glu) + 9 tRNA(Gly) + 2 tRNA(His) + 7 tRNA(Ile) + 17 tRNA(Leu) + 10 tRNA(Lys) + 3 tRNA(Met) + 7 tRNA(Phe) + 6 tRNA(Pro) + 20 tRNA(Ser) + 5 tRNA(Thr) + 2 tRNA(Tyr) + 15 tRNA(Val) + YDL004W_peptide in the cytoplasm. r_YDL004W_peptide_translation, no gene assigned.
- 1246 H2O + 623 ATP + 623 GTP + 13 Ala-tRNA(Ala) + 12 Arg-tRNA(Arg) + 15 Asn-tRNA(Asn) + 12 Asp-tRNA(Asp) + 3 Cys-tRNA(Cys) + 8 Gln-tRNA(Gln) + 10 Glu-tRNA(Glu) + 14 Gly-tRNA(Gly) + 9 His-tRNA(His) + 19 Ile-tRNA(Ile) + 36 Leu-tRNA(Leu) + 25 Lys-tRNA(Lys) + 5 Met-tRNA(Met) + 34 Phe-tRNA(Phe) + 12 Pro-tRNA(Pro) + 23 Ser-tRNA(Ser) + 14 Thr-tRNA(Thr) + 9 Trp-tRNA(Trp) + 19 Tyr-tRNA(Tyr) + 19 Val-tRNA(Val) -> 1246 H+ + 1246 phosphate + 623 ADP + 623 GDP + 13 tRNA(Ala) + 12 tRNA(Arg) + 15 tRNA(Asn) + 12 tRNA(Asp) + 3 tRNA(Cys) + 8 tRNA(Gln) + 10 tRNA(Glu) + 14 tRNA(Gly) + 9 tRNA(His) + 19 tRNA(Ile) + 36 tRNA(Leu) + 25 tRNA(Lys) + 5 tRNA(Met) + 34 tRNA(Phe) + 12 tRNA(Pro) + 23 tRNA(Ser) + 14 tRNA(Thr) + 9 tRNA(Trp) + 19 tRNA(Tyr) + 19 tRNA(Val) + YDL015C_peptide in the cytoplasm. r_YDL015C_peptide_translation, no gene assigned.
- 1570 H2O + 785 ATP + 785 GTP + 32 Ala-tRNA(Ala) + 13 Arg-tRNA(Arg) + 19 Asn-tRNA(Asn) + 17 Asp-tRNA(Asp) + 10 Cys-tRNA(Cys) + 13 Gln-tRNA(Gln) + 33 Glu-tRNA(Glu) + 34 Gly-tRNA(Gly) + 12 His-tRNA(His) + 27 Ile-tRNA(Ile) + 32 Leu-tRNA(Leu) + 22 Lys-tRNA(Lys) + 7 Met-tRNA(Met) + 15 Phe-tRNA(Phe) + 14 Pro-tRNA(Pro) + 24 Ser-tRNA(Ser) + 17 Thr-tRNA(Thr) + 6 Trp-tRNA(Trp) + 10 Tyr-tRNA(Tyr) + 35 Val-tRNA(Val) -> 1570 H+ + 1570 phosphate + 785 ADP + 785 GDP + 32 tRNA(Ala) + 13 tRNA(Arg) + 19 tRNA(Asn) + 17 tRNA(Asp) + 10 tRNA(Cys) + 13 tRNA(Gln) + 33 tRNA(Glu) + 34 tRNA(Gly) + 12 tRNA(His) + 27 tRNA(Ile) + 32 tRNA(Leu) + 22 tRNA(Lys) + 7 tRNA(Met) + 15 tRNA(Phe) + 14 tRNA(Pro) + 24 tRNA(Ser) + 17 tRNA(Thr) + 6 tRNA(Trp) + 10 tRNA(Tyr) + 35 tRNA(Val) + YDL022W_peptide in the cytoplasm. r_YDL022W_peptide_translation, no gene assigned.
- 1878 H2O + 939 ATP + 939 GTP + 31 Ala-tRNA(Ala) + 20 Arg-tRNA(Arg) + 35 Asn-tRNA(Asn) + 26 Asp-tRNA(Asp) + 10 Cys-tRNA(Cys) + 12 Gln-tRNA(Gln) + 28 Glu-tRNA(Glu) + 27 Gly-tRNA(Gly) + 8 His-tRNA(His) + 27 Ile-tRNA(Ile) + 42 Leu-tRNA(Leu) + 23 Lys-tRNA(Lys) + 7 Met-tRNA(Met) + 27 Phe-tRNA(Phe) + 17 Pro-tRNA(Pro) + 46 Ser-tRNA(Ser) + 28 Thr-tRNA(Thr) + 7 Trp-tRNA(Trp) + 29 Tyr-tRNA(Tyr) + 19 Val-tRNA(Val) -> 1878 H+ + 1878 phosphate + 939 ADP + 939 GDP + 31 tRNA(Ala) + 20 tRNA(Arg) + 35 tRNA(Asn) + 26 tRNA(Asp) + 10 tRNA(Cys) + 12 tRNA(Gln) + 28 tRNA(Glu) + 27 tRNA(Gly) + 8 tRNA(His) + 27 tRNA(Ile) + 42 tRNA(Leu) + 23 tRNA(Lys) + 7 tRNA(Met) + 27 tRNA(Phe) + 17 tRNA(Pro) + 46 tRNA(Ser) + 28 tRNA(Thr) + 7 tRNA(Trp) + 29 tRNA(Tyr) + 19 tRNA(Val) + YDL024C_peptide in the cytoplasm. r_YDL024C_peptide_translation, no gene assigned.
- 3422 H2O + 1711 ATP + 1711 GTP + 61 Ala-tRNA(Ala) + 37 Arg-tRNA(Arg) + 47 Asn-tRNA(Asn) + 59 Asp-tRNA(Asp) + 8 Cys-tRNA(Cys) + 36 Gln-tRNA(Gln) + 60 Glu-tRNA(Glu) + 34 Gly-tRNA(Gly) + 12 His-tRNA(His) + 44 Ile-tRNA(Ile) + 99 Leu-tRNA(Leu) + 96 Lys-tRNA(Lys) + 17 Met-tRNA(Met) + 41 Phe-tRNA(Phe) + 29 Pro-tRNA(Pro) + 58 Ser-tRNA(Ser) + 29 Thr-tRNA(Thr) + 8 Trp-tRNA(Trp) + 47 Tyr-tRNA(Tyr) + 33 Val-tRNA(Val) -> 3422 H+ + 3422 phosphate + 1711 ADP + 1711 GDP + 61 tRNA(Ala) + 37 tRNA(Arg) + 47 tRNA(Asn) + 59 tRNA(Asp) + 8 tRNA(Cys) + 36 tRNA(Gln) + 60 tRNA(Glu) + 34 tRNA(Gly) + 12 tRNA(His) + 44 tRNA(Ile) + 99 tRNA(Leu) + 96 tRNA(Lys) + 17 tRNA(Met) + 41 tRNA(Phe) + 29 tRNA(Pro) + 58 tRNA(Ser) + 29 tRNA(Thr) + 8 tRNA(Trp) + 47 tRNA(Tyr) + 33 tRNA(Val) + YDL040C_peptide in the cytoplasm. r_YDL040C_peptide_translation, no gene assigned.
- 2254 H2O + 1127 ATP + 1127 GTP + 29 Ala-tRNA(Ala) + 19 Arg-tRNA(Arg) + 35 Asn-tRNA(Asn) + 34 Asp-tRNA(Asp) + 11 Cys-tRNA(Cys) + 17 Gln-tRNA(Gln) + 26 Glu-tRNA(Glu) + 27 Gly-tRNA(Gly) + 17 His-tRNA(His) + 41 Ile-tRNA(Ile) + 53 Leu-tRNA(Leu) + 49 Lys-tRNA(Lys) + 14 Met-tRNA(Met) + 22 Phe-tRNA(Phe) + 35 Pro-tRNA(Pro) + 42 Ser-tRNA(Ser) + 30 Thr-tRNA(Thr) + 3 Trp-tRNA(Trp) + 22 Tyr-tRNA(Tyr) + 37 Val-tRNA(Val) -> 2254 H+ + 2254 phosphate + 1127 ADP + 1127 GDP + 29 tRNA(Ala) + 19 tRNA(Arg) + 35 tRNA(Asn) + 34 tRNA(Asp) + 11 tRNA(Cys) + 17 tRNA(Gln) + 26 tRNA(Glu) + 27 tRNA(Gly) + 17 tRNA(His) + 41 tRNA(Ile) + 53 tRNA(Leu) + 49 tRNA(Lys) + 14 tRNA(Met) + 22 tRNA(Phe) + 35 tRNA(Pro) + 42 tRNA(Ser) + 30 tRNA(Thr) + 3 tRNA(Trp) + 22 tRNA(Tyr) + 37 tRNA(Val) + YDL042C_peptide in the cytoplasm. r_YDL042C_peptide_translation, no gene assigned.
- 1230 H2O + 615 ATP + 615 GTP + 15 Ala-tRNA(Ala) + 15 Arg-tRNA(Arg) + 17 Asn-tRNA(Asn) + 16 Asp-tRNA(Asp) + 5 Cys-tRNA(Cys) + 14 Gln-tRNA(Gln) + 23 Glu-tRNA(Glu) + 15 Gly-tRNA(Gly) + 7 His-tRNA(His) + 24 Ile-tRNA(Ile) + 30 Leu-tRNA(Leu) + 13 Lys-tRNA(Lys) + 6 Met-tRNA(Met) + 20 Phe-tRNA(Phe) + 15 Pro-tRNA(Pro) + 27 Ser-tRNA(Ser) + 14 Thr-tRNA(Thr) + 7 Trp-tRNA(Trp) + 15 Tyr-tRNA(Tyr) + 9 Val-tRNA(Val) -> 1230 H+ + 1230 phosphate + 615 ADP + 615 GDP + 15 tRNA(Ala) + 15 tRNA(Arg) + 17 tRNA(Asn) + 16 tRNA(Asp) + 5 tRNA(Cys) + 14 tRNA(Gln) + 23 tRNA(Glu) + 15 tRNA(Gly) + 7 tRNA(His) + 24 tRNA(Ile) + 30 tRNA(Leu) + 13 tRNA(Lys) + 6 tRNA(Met) + 20 tRNA(Phe) + 15 tRNA(Pro) + 27 tRNA(Ser) + 14 tRNA(Thr) + 7 tRNA(Trp) + 15 tRNA(Tyr) + 9 tRNA(Val) + YDL045C_peptide in the cytoplasm. r_YDL045C_peptide_translation, no gene assigned.
- 1218 H2O + 609 ATP + 609 GTP + 18 Ala-tRNA(Ala) + 11 Arg-tRNA(Arg) + 14 Asn-tRNA(Asn) + 10 Asp-tRNA(Asp) + 5 Cys-tRNA(Cys) + 9 Gln-tRNA(Gln) + 13 Glu-tRNA(Glu) + 20 Gly-tRNA(Gly) + 7 His-tRNA(His) + 21 Ile-tRNA(Ile) + 30 Leu-tRNA(Leu) + 29 Lys-tRNA(Lys) + 11 Met-tRNA(Met) + 13 Phe-tRNA(Phe) + 15 Pro-tRNA(Pro) + 19 Ser-tRNA(Ser) + 18 Thr-tRNA(Thr) + 3 Trp-tRNA(Trp) + 11 Tyr-tRNA(Tyr) + 27 Val-tRNA(Val) -> 1218 H+ + 1218 phosphate + 609 ADP + 609 GDP + 18 tRNA(Ala) + 11 tRNA(Arg) + 14 tRNA(Asn) + 10 tRNA(Asp) + 5 tRNA(Cys) + 9 tRNA(Gln) + 13 tRNA(Glu) + 20 tRNA(Gly) + 7 tRNA(His) + 21 tRNA(Ile) + 30 tRNA(Leu) + 29 tRNA(Lys) + 11 tRNA(Met) + 13 tRNA(Phe) + 15 tRNA(Pro) + 19 tRNA(Ser) + 18 tRNA(Thr) + 3 tRNA(Trp) + 11 tRNA(Tyr) + 27 tRNA(Val) + YDL052C_peptide in the cytoplasm. r_YDL052C_peptide_translation, no gene assigned.
- 1450 H2O + 725 ATP + 725 GTP + 18 Ala-tRNA(Ala) + 10 Arg-tRNA(Arg) + 19 Asn-tRNA(Asn) + 19 Asp-tRNA(Asp) + 3 Cys-tRNA(Cys) + 5 Gln-tRNA(Gln) + 25 Glu-tRNA(Glu) + 30 Gly-tRNA(Gly) + 6 His-tRNA(His) + 30 Ile-tRNA(Ile) + 34 Leu-tRNA(Leu) + 30 Lys-tRNA(Lys) + 7 Met-tRNA(Met) + 12 Phe-tRNA(Phe) + 22 Pro-tRNA(Pro) + 17 Ser-tRNA(Ser) + 23 Thr-tRNA(Thr) + 3 Trp-tRNA(Trp) + 10 Tyr-tRNA(Tyr) + 39 Val-tRNA(Val) -> 1450 H+ + 1450 phosphate + 725 ADP + 725 GDP + 18 tRNA(Ala) + 10 tRNA(Arg) + 19 tRNA(Asn) + 19 tRNA(Asp) + 3 tRNA(Cys) + 5 tRNA(Gln) + 25 tRNA(Glu) + 30 tRNA(Gly) + 6 tRNA(His) + 30 tRNA(Ile) + 34 tRNA(Leu) + 30 tRNA(Lys) + 7 tRNA(Met) + 12 tRNA(Phe) + 22 tRNA(Pro) + 17 tRNA(Ser) + 23 tRNA(Thr) + 3 tRNA(Trp) + 10 tRNA(Tyr) + 39 tRNA(Val) + YDL055C_peptide in the cytoplasm. r_YDL055C_peptide_translation, no gene assigned.
- 1718 H2O + 859 ATP + 859 GTP + 30 Ala-tRNA(Ala) + 20 Arg-tRNA(Arg) + 13 Asn-tRNA(Asn) + 28 Asp-tRNA(Asp) + 3 Cys-tRNA(Cys) + 15 Gln-tRNA(Gln) + 27 Glu-tRNA(Glu) + 28 Gly-tRNA(Gly) + 8 His-tRNA(His) + 34 Ile-tRNA(Ile) + 37 Leu-tRNA(Leu) + 41 Lys-tRNA(Lys) + 12 Met-tRNA(Met) + 16 Phe-tRNA(Phe) + 16 Pro-tRNA(Pro) + 29 Ser-tRNA(Ser) + 29 Thr-tRNA(Thr) + 4 Trp-tRNA(Trp) + 17 Tyr-tRNA(Tyr) + 22 Val-tRNA(Val) -> 1718 H+ + 1718 phosphate + 859 ADP + 859 GDP + 30 tRNA(Ala) + 20 tRNA(Arg) + 13 tRNA(Asn) + 28 tRNA(Asp) + 3 tRNA(Cys) + 15 tRNA(Gln) + 27 tRNA(Glu) + 28 tRNA(Gly) + 8 tRNA(His) + 34 tRNA(Ile) + 37 tRNA(Leu) + 41 tRNA(Lys) + 12 tRNA(Met) + 16 tRNA(Phe) + 16 tRNA(Pro) + 29 tRNA(Ser) + 29 tRNA(Thr) + 4 tRNA(Trp) + 17 tRNA(Tyr) + 22 tRNA(Val) + YDL066W_peptide in the cytoplasm. r_YDL066W_peptide_translation, no gene assigned.
- 242 H2O + 121 ATP + 121 GTP + 4 Ala-tRNA(Ala) + 4 Arg-tRNA(Arg) + 2 Asn-tRNA(Asn) + 2 Asp-tRNA(Asp) + Gln-tRNA(Gln) + 4 Glu-tRNA(Glu) + 5 Gly-tRNA(Gly) + His-tRNA(His) + 6 Ile-tRNA(Ile) + 3 Leu-tRNA(Leu) + 6 Lys-tRNA(Lys) + 5 Met-tRNA(Met) + 3 Phe-tRNA(Phe) + Pro-tRNA(Pro) + 2 Ser-tRNA(Ser) + 3 Thr-tRNA(Thr) + 3 Trp-tRNA(Trp) + 2 Tyr-tRNA(Tyr) + 3 Val-tRNA(Val) -> 242 H+ + 242 phosphate + 121 ADP + 121 GDP + 4 tRNA(Ala) + 4 tRNA(Arg) + 2 tRNA(Asn) + 2 tRNA(Asp) + tRNA(Gln) + 4 tRNA(Glu) + 5 tRNA(Gly) + tRNA(His) + 6 tRNA(Ile) + 3 tRNA(Leu) + 6 tRNA(Lys) + 5 tRNA(Met) + 3 tRNA(Phe) + tRNA(Pro) + 2 tRNA(Ser) + 3 tRNA(Thr) + 3 tRNA(Trp) + 2 tRNA(Tyr) + 3 tRNA(Val) + YDL067C_peptide in the cytoplasm. r_YDL067C_peptide_translation, no gene assigned.
- 1378 H2O + 689 ATP + 689 GTP + 23 Ala-tRNA(Ala) + 11 Arg-tRNA(Arg) + 17 Asn-tRNA(Asn) + 15 Asp-tRNA(Asp) + Cys-tRNA(Cys) + 11 Gln-tRNA(Gln) + 20 Glu-tRNA(Glu) + 28 Gly-tRNA(Gly) + 6 His-tRNA(His) + 23 Ile-tRNA(Ile) + 38 Leu-tRNA(Leu) + 31 Lys-tRNA(Lys) + 8 Met-tRNA(Met) + 13 Phe-tRNA(Phe) + 15 Pro-tRNA(Pro) + 28 Ser-tRNA(Ser) + 16 Thr-tRNA(Thr) + 7 Tyr-tRNA(Tyr) + 33 Val-tRNA(Val) -> 1378 H+ + 1378 phosphate + 689 ADP + 689 GDP + 23 tRNA(Ala) + 11 tRNA(Arg) + 17 tRNA(Asn) + 15 tRNA(Asp) + tRNA(Cys) + 11 tRNA(Gln) + 20 tRNA(Glu) + 28 tRNA(Gly) + 6 tRNA(His) + 23 tRNA(Ile) + 38 tRNA(Leu) + 31 tRNA(Lys) + 8 tRNA(Met) + 13 tRNA(Phe) + 15 tRNA(Pro) + 28 tRNA(Ser) + 16 tRNA(Thr) + 7 tRNA(Tyr) + 33 tRNA(Val) + YDL078C_peptide in the cytoplasm. r_YDL078C_peptide_translation, no gene assigned.
- 2442 H2O + 1221 ATP + 1221 GTP + 36 Ala-tRNA(Ala) + 22 Arg-tRNA(Arg) + 36 Asn-tRNA(Asn) + 27 Asp-tRNA(Asp) + 11 Cys-tRNA(Cys) + 29 Gln-tRNA(Gln) + 34 Glu-tRNA(Glu) + 38 Gly-tRNA(Gly) + 13 His-tRNA(His) + 43 Ile-tRNA(Ile) + 59 Leu-tRNA(Leu) + 31 Lys-tRNA(Lys) + 16 Met-tRNA(Met) + 29 Phe-tRNA(Phe) + 33 Pro-tRNA(Pro) + 42 Ser-tRNA(Ser) + 37 Thr-tRNA(Thr) + 9 Trp-tRNA(Trp) + 23 Tyr-tRNA(Tyr) + 42 Val-tRNA(Val) -> 2442 H+ + 2442 phosphate + 1221 ADP + 1221 GDP + 36 tRNA(Ala) + 22 tRNA(Arg) + 36 tRNA(Asn) + 27 tRNA(Asp) + 11 tRNA(Cys) + 29 tRNA(Gln) + 34 tRNA(Glu) + 38 tRNA(Gly) + 13 tRNA(His) + 43 tRNA(Ile) + 59 tRNA(Leu) + 31 tRNA(Lys) + 16 tRNA(Met) + 29 tRNA(Phe) + 33 tRNA(Pro) + 42 tRNA(Ser) + 37 tRNA(Thr) + 9 tRNA(Trp) + 23 tRNA(Tyr) + 42 tRNA(Val) + YDL080C_peptide in the cytoplasm. r_YDL080C_peptide_translation, no gene assigned.
- 2186 H2O + 1093 ATP + 1093 GTP + 35 Ala-tRNA(Ala) + 23 Arg-tRNA(Arg) + 22 Asn-tRNA(Asn) + 26 Asp-tRNA(Asp) + 2 Cys-tRNA(Cys) + 20 Gln-tRNA(Gln) + 35 Glu-tRNA(Glu) + 31 Gly-tRNA(Gly) + 7 His-tRNA(His) + 32 Ile-tRNA(Ile) + 58 Leu-tRNA(Leu) + 43 Lys-tRNA(Lys) + 18 Met-tRNA(Met) + 27 Phe-tRNA(Phe) + 24 Pro-tRNA(Pro) + 38 Ser-tRNA(Ser) + 38 Thr-tRNA(Thr) + 7 Trp-tRNA(Trp) + 22 Tyr-tRNA(Tyr) + 38 Val-tRNA(Val) -> 2186 H+ + 2186 phosphate + 1093 ADP + 1093 GDP + 35 tRNA(Ala) + 23 tRNA(Arg) + 22 tRNA(Asn) + 26 tRNA(Asp) + 2 tRNA(Cys) + 20 tRNA(Gln) + 35 tRNA(Glu) + 31 tRNA(Gly) + 7 tRNA(His) + 32 tRNA(Ile) + 58 tRNA(Leu) + 43 tRNA(Lys) + 18 tRNA(Met) + 27 tRNA(Phe) + 24 tRNA(Pro) + 38 tRNA(Ser) + 38 tRNA(Thr) + 7 tRNA(Trp) + 22 tRNA(Tyr) + 38 tRNA(Val) + YDL085W_peptide in the cytoplasm. r_YDL085W_peptide_translation, no gene assigned.
- 1730 H2O + 865 ATP + 865 GTP + 29 Ala-tRNA(Ala) + 21 Arg-tRNA(Arg) + 19 Asn-tRNA(Asn) + 26 Asp-tRNA(Asp) + 15 Cys-tRNA(Cys) + 14 Gln-tRNA(Gln) + 26 Glu-tRNA(Glu) + 32 Gly-tRNA(Gly) + 10 His-tRNA(His) + 27 Ile-tRNA(Ile) + 45 Leu-tRNA(Leu) + 25 Lys-tRNA(Lys) + 9 Met-tRNA(Met) + 14 Phe-tRNA(Phe) + 19 Pro-tRNA(Pro) + 34 Ser-tRNA(Ser) + 20 Thr-tRNA(Thr) + 7 Trp-tRNA(Trp) + 19 Tyr-tRNA(Tyr) + 21 Val-tRNA(Val) -> 1730 H+ + 1730 phosphate + 865 ADP + 865 GDP + 29 tRNA(Ala) + 21 tRNA(Arg) + 19 tRNA(Asn) + 26 tRNA(Asp) + 15 tRNA(Cys) + 14 tRNA(Gln) + 26 tRNA(Glu) + 32 tRNA(Gly) + 10 tRNA(His) + 27 tRNA(Ile) + 45 tRNA(Leu) + 25 tRNA(Lys) + 9 tRNA(Met) + 14 tRNA(Phe) + 19 tRNA(Pro) + 34 tRNA(Ser) + 20 tRNA(Thr) + 7 tRNA(Trp) + 19 tRNA(Tyr) + 21 tRNA(Val) + YDL090C_peptide in the cytoplasm. r_YDL090C_peptide_translation, no gene assigned.
- 2978 H2O + 1489 ATP + 1489 GTP + 50 Ala-tRNA(Ala) + 23 Arg-tRNA(Arg) + 43 Asn-tRNA(Asn) + 21 Asp-tRNA(Asp) + 15 Cys-tRNA(Cys) + 17 Gln-tRNA(Gln) + 37 Glu-tRNA(Glu) + 43 Gly-tRNA(Gly) + 24 His-tRNA(His) + 53 Ile-tRNA(Ile) + 74 Leu-tRNA(Leu) + 38 Lys-tRNA(Lys) + 13 Met-tRNA(Met) + 57 Phe-tRNA(Phe) + 29 Pro-tRNA(Pro) + 58 Ser-tRNA(Ser) + 35 Thr-tRNA(Thr) + 18 Trp-tRNA(Trp) + 40 Tyr-tRNA(Tyr) + 56 Val-tRNA(Val) -> 2978 H+ + 2978 phosphate + 1489 ADP + 1489 GDP + 50 tRNA(Ala) + 23 tRNA(Arg) + 43 tRNA(Asn) + 21 tRNA(Asp) + 15 tRNA(Cys) + 17 tRNA(Gln) + 37 tRNA(Glu) + 43 tRNA(Gly) + 24 tRNA(His) + 53 tRNA(Ile) + 74 tRNA(Leu) + 38 tRNA(Lys) + 13 tRNA(Met) + 57 tRNA(Phe) + 29 tRNA(Pro) + 58 tRNA(Ser) + 35 tRNA(Thr) + 18 tRNA(Trp) + 40 tRNA(Tyr) + 56 tRNA(Val) + YDL093W_peptide in the cytoplasm. r_YDL093W_peptide_translation, no gene assigned.
- 3274 H2O + 1637 ATP + 1637 GTP + 56 Ala-tRNA(Ala) + 27 Arg-tRNA(Arg) + 30 Asn-tRNA(Asn) + 36 Asp-tRNA(Asp) + 9 Cys-tRNA(Cys) + 25 Gln-tRNA(Gln) + 45 Glu-tRNA(Glu) + 51 Gly-tRNA(Gly) + 25 His-tRNA(His) + 43 Ile-tRNA(Ile) + 84 Leu-tRNA(Leu) + 44 Lys-tRNA(Lys) + 23 Met-tRNA(Met) + 52 Phe-tRNA(Phe) + 36 Pro-tRNA(Pro) + 68 Ser-tRNA(Ser) + 43 Thr-tRNA(Thr) + 20 Trp-tRNA(Trp) + 40 Tyr-tRNA(Tyr) + 61 Val-tRNA(Val) -> 3274 H+ + 3274 phosphate + 1637 ADP + 1637 GDP + 56 tRNA(Ala) + 27 tRNA(Arg) + 30 tRNA(Asn) + 36 tRNA(Asp) + 9 tRNA(Cys) + 25 tRNA(Gln) + 45 tRNA(Glu) + 51 tRNA(Gly) + 25 tRNA(His) + 43 tRNA(Ile) + 84 tRNA(Leu) + 44 tRNA(Lys) + 23 tRNA(Met) + 52 tRNA(Phe) + 36 tRNA(Pro) + 68 tRNA(Ser) + 43 tRNA(Thr) + 20 tRNA(Trp) + 40 tRNA(Tyr) + 61 tRNA(Val) + YDL095W_peptide in the cytoplasm. r_YDL095W_peptide_translation, no gene assigned.
- 1422 H2O + 711 ATP + 711 GTP + 18 Ala-tRNA(Ala) + 9 Arg-tRNA(Arg) + 23 Asn-tRNA(Asn) + 25 Asp-tRNA(Asp) + 7 Cys-tRNA(Cys) + 17 Gln-tRNA(Gln) + 25 Glu-tRNA(Glu) + 27 Gly-tRNA(Gly) + 7 His-tRNA(His) + 22 Ile-tRNA(Ile) + 39 Leu-tRNA(Leu) + 24 Lys-tRNA(Lys) + 14 Met-tRNA(Met) + 17 Phe-tRNA(Phe) + 11 Pro-tRNA(Pro) + 23 Ser-tRNA(Ser) + 23 Thr-tRNA(Thr) + 2 Trp-tRNA(Trp) + 6 Tyr-tRNA(Tyr) + 16 Val-tRNA(Val) -> 1422 H+ + 1422 phosphate + 711 ADP + 711 GDP + 18 tRNA(Ala) + 9 tRNA(Arg) + 23 tRNA(Asn) + 25 tRNA(Asp) + 7 tRNA(Cys) + 17 tRNA(Gln) + 25 tRNA(Glu) + 27 tRNA(Gly) + 7 tRNA(His) + 22 tRNA(Ile) + 39 tRNA(Leu) + 24 tRNA(Lys) + 14 tRNA(Met) + 17 tRNA(Phe) + 11 tRNA(Pro) + 23 tRNA(Ser) + 23 tRNA(Thr) + 2 tRNA(Trp) + 6 tRNA(Tyr) + 16 tRNA(Val) + YDL100C_peptide in the cytoplasm. r_YDL100C_peptide_translation, no gene assigned.
- 1914 H2O + 957 ATP + 957 GTP + 28 Ala-tRNA(Ala) + 16 Arg-tRNA(Arg) + 25 Asn-tRNA(Asn) + 28 Asp-tRNA(Asp) + 7 Cys-tRNA(Cys) + 18 Gln-tRNA(Gln) + 36 Glu-tRNA(Glu) + 36 Gly-tRNA(Gly) + 8 His-tRNA(His) + 28 Ile-tRNA(Ile) + 49 Leu-tRNA(Leu) + 48 Lys-tRNA(Lys) + 8 Met-tRNA(Met) + 21 Phe-tRNA(Phe) + 21 Pro-tRNA(Pro) + 35 Ser-tRNA(Ser) + 19 Thr-tRNA(Thr) + 5 Trp-tRNA(Trp) + 17 Tyr-tRNA(Tyr) + 25 Val-tRNA(Val) -> 1914 H+ + 1914 phosphate + 957 ADP + 957 GDP + 28 tRNA(Ala) + 16 tRNA(Arg) + 25 tRNA(Asn) + 28 tRNA(Asp) + 7 tRNA(Cys) + 18 tRNA(Gln) + 36 tRNA(Glu) + 36 tRNA(Gly) + 8 tRNA(His) + 28 tRNA(Ile) + 49 tRNA(Leu) + 48 tRNA(Lys) + 8 tRNA(Met) + 21 tRNA(Phe) + 21 tRNA(Pro) + 35 tRNA(Ser) + 19 tRNA(Thr) + 5 tRNA(Trp) + 17 tRNA(Tyr) + 25 tRNA(Val) + YDL103C_peptide in the cytoplasm. r_YDL103C_peptide_translation, no gene assigned.
- 702 H2O + 351 ATP + 351 GTP + 11 Ala-tRNA(Ala) + 9 Arg-tRNA(Arg) + 9 Asn-tRNA(Asn) + 9 Asp-tRNA(Asp) + 2 Cys-tRNA(Cys) + 6 Gln-tRNA(Gln) + 15 Glu-tRNA(Glu) + 9 Gly-tRNA(Gly) + 5 His-tRNA(His) + 8 Ile-tRNA(Ile) + 19 Leu-tRNA(Leu) + 10 Lys-tRNA(Lys) + 5 Met-tRNA(Met) + 5 Phe-tRNA(Phe) + 10 Pro-tRNA(Pro) + 14 Ser-tRNA(Ser) + 9 Thr-tRNA(Thr) + 2 Trp-tRNA(Trp) + 4 Tyr-tRNA(Tyr) + 14 Val-tRNA(Val) -> 702 H+ + 702 phosphate + 351 ADP + 351 GDP + 11 tRNA(Ala) + 9 tRNA(Arg) + 9 tRNA(Asn) + 9 tRNA(Asp) + 2 tRNA(Cys) + 6 tRNA(Gln) + 15 tRNA(Glu) + 9 tRNA(Gly) + 5 tRNA(His) + 8 tRNA(Ile) + 19 tRNA(Leu) + 10 tRNA(Lys) + 5 tRNA(Met) + 5 tRNA(Phe) + 10 tRNA(Pro) + 14 tRNA(Ser) + 9 tRNA(Thr) + 2 tRNA(Trp) + 4 tRNA(Tyr) + 14 tRNA(Val) + YDL120W_peptide in the cytoplasm. r_YDL120W_peptide_translation, no gene assigned.
- 1766 H2O + 883 ATP + 883 GTP + 35 Ala-tRNA(Ala) + 20 Arg-tRNA(Arg) + 27 Asn-tRNA(Asn) + 37 Asp-tRNA(Asp) + 8 Cys-tRNA(Cys) + 8 Gln-tRNA(Gln) + 24 Glu-tRNA(Glu) + 27 Gly-tRNA(Gly) + 12 His-tRNA(His) + 38 Ile-tRNA(Ile) + 32 Leu-tRNA(Leu) + 33 Lys-tRNA(Lys) + 7 Met-tRNA(Met) + 17 Phe-tRNA(Phe) + 15 Pro-tRNA(Pro) + 27 Ser-tRNA(Ser) + 26 Thr-tRNA(Thr) + Trp-tRNA(Trp) + 12 Tyr-tRNA(Tyr) + 35 Val-tRNA(Val) -> 1766 H+ + 1766 phosphate + 883 ADP + 883 GDP + 35 tRNA(Ala) + 20 tRNA(Arg) + 27 tRNA(Asn) + 37 tRNA(Asp) + 8 tRNA(Cys) + 8 tRNA(Gln) + 24 tRNA(Glu) + 27 tRNA(Gly) + 12 tRNA(His) + 38 tRNA(Ile) + 32 tRNA(Leu) + 33 tRNA(Lys) + 7 tRNA(Met) + 17 tRNA(Phe) + 15 tRNA(Pro) + 27 tRNA(Ser) + 26 tRNA(Thr) + tRNA(Trp) + 12 tRNA(Tyr) + 35 tRNA(Val) + YDL131W_peptide in the cytoplasm. r_YDL131W_peptide_translation, no gene assigned.
- 2766 H2O + 1383 ATP + 1383 GTP + 42 Ala-tRNA(Ala) + 22 Arg-tRNA(Arg) + 49 Asn-tRNA(Asn) + 28 Asp-tRNA(Asp) + 9 Cys-tRNA(Cys) + 26 Gln-tRNA(Gln) + 34 Glu-tRNA(Glu) + 51 Gly-tRNA(Gly) + 15 His-tRNA(His) + 32 Ile-tRNA(Ile) + 71 Leu-tRNA(Leu) + 36 Lys-tRNA(Lys) + 15 Met-tRNA(Met) + 34 Phe-tRNA(Phe) + 40 Pro-tRNA(Pro) + 51 Ser-tRNA(Ser) + 46 Thr-tRNA(Thr) + 5 Trp-tRNA(Trp) + 32 Tyr-tRNA(Tyr) + 53 Val-tRNA(Val) -> 2766 H+ + 2766 phosphate + 1383 ADP + 1383 GDP + 42 tRNA(Ala) + 22 tRNA(Arg) + 49 tRNA(Asn) + 28 tRNA(Asp) + 9 tRNA(Cys) + 26 tRNA(Gln) + 34 tRNA(Glu) + 51 tRNA(Gly) + 15 tRNA(His) + 32 tRNA(Ile) + 71 tRNA(Leu) + 36 tRNA(Lys) + 15 tRNA(Met) + 34 tRNA(Phe) + 40 tRNA(Pro) + 51 tRNA(Ser) + 46 tRNA(Thr) + 5 tRNA(Trp) + 32 tRNA(Tyr) + 53 tRNA(Val) + YDL141W_peptide in the cytoplasm. r_YDL141W_peptide_translation, no gene assigned.
- 1138 H2O + 569 ATP + 569 GTP + 18 Ala-tRNA(Ala) + 16 Arg-tRNA(Arg) + 11 Asn-tRNA(Asn) + 10 Asp-tRNA(Asp) + 3 Cys-tRNA(Cys) + 7 Gln-tRNA(Gln) + 9 Glu-tRNA(Glu) + 15 Gly-tRNA(Gly) + 2 His-tRNA(His) + 24 Ile-tRNA(Ile) + 38 Leu-tRNA(Leu) + 18 Lys-tRNA(Lys) + 7 Met-tRNA(Met) + 15 Phe-tRNA(Phe) + 16 Pro-tRNA(Pro) + 21 Ser-tRNA(Ser) + 22 Thr-tRNA(Thr) + 3 Trp-tRNA(Trp) + 15 Tyr-tRNA(Tyr) + 14 Val-tRNA(Val) -> 1138 H+ + 1138 phosphate + 569 ADP + 569 GDP + 18 tRNA(Ala) + 16 tRNA(Arg) + 11 tRNA(Asn) + 10 tRNA(Asp) + 3 tRNA(Cys) + 7 tRNA(Gln) + 9 tRNA(Glu) + 15 tRNA(Gly) + 2 tRNA(His) + 24 tRNA(Ile) + 38 tRNA(Leu) + 18 tRNA(Lys) + 7 tRNA(Met) + 15 tRNA(Phe) + 16 tRNA(Pro) + 21 tRNA(Ser) + 22 tRNA(Thr) + 3 tRNA(Trp) + 15 tRNA(Tyr) + 14 tRNA(Val) + YDL142C_peptide in the cytoplasm. r_YDL142C_peptide_translation, no gene assigned.
- 794 H2O + 397 ATP + 397 GTP + 6 Ala-tRNA(Ala) + 10 Arg-tRNA(Arg) + 11 Asn-tRNA(Asn) + 23 Asp-tRNA(Asp) + 4 Cys-tRNA(Cys) + 5 Gln-tRNA(Gln) + 20 Glu-tRNA(Glu) + 11 Gly-tRNA(Gly) + 6 His-tRNA(His) + 10 Ile-tRNA(Ile) + 15 Leu-tRNA(Leu) + 12 Lys-tRNA(Lys) + 6 Met-tRNA(Met) + 4 Phe-tRNA(Phe) + 7 Pro-tRNA(Pro) + 14 Ser-tRNA(Ser) + 5 Thr-tRNA(Thr) + 3 Trp-tRNA(Trp) + 9 Tyr-tRNA(Tyr) + 17 Val-tRNA(Val) -> 794 H+ + 794 phosphate + 397 ADP + 397 GDP + 6 tRNA(Ala) + 10 tRNA(Arg) + 11 tRNA(Asn) + 23 tRNA(Asp) + 4 tRNA(Cys) + 5 tRNA(Gln) + 20 tRNA(Glu) + 11 tRNA(Gly) + 6 tRNA(His) + 10 tRNA(Ile) + 15 tRNA(Leu) + 12 tRNA(Lys) + 6 tRNA(Met) + 4 tRNA(Phe) + 7 tRNA(Pro) + 14 tRNA(Ser) + 5 tRNA(Thr) + 3 tRNA(Trp) + 9 tRNA(Tyr) + 17 tRNA(Val) + YDL166C_peptide in the cytoplasm. r_YDL166C_peptide_translation, no gene assigned.
- 1550 H2O + 775 ATP + 775 GTP + 38 Ala-tRNA(Ala) + 11 Arg-tRNA(Arg) + 9 Asn-tRNA(Asn) + 25 Asp-tRNA(Asp) + 15 Cys-tRNA(Cys) + 10 Gln-tRNA(Gln) + 22 Glu-tRNA(Glu) + 43 Gly-tRNA(Gly) + 9 His-tRNA(His) + 27 Ile-tRNA(Ile) + 22 Leu-tRNA(Leu) + 33 Lys-tRNA(Lys) + 7 Met-tRNA(Met) + 16 Phe-tRNA(Phe) + 12 Pro-tRNA(Pro) + 17 Ser-tRNA(Ser) + 29 Thr-tRNA(Thr) + 2 Trp-tRNA(Trp) + 8 Tyr-tRNA(Tyr) + 32 Val-tRNA(Val) -> 1550 H+ + 1550 phosphate + 775 ADP + 775 GDP + 38 tRNA(Ala) + 11 tRNA(Arg) + 9 tRNA(Asn) + 25 tRNA(Asp) + 15 tRNA(Cys) + 10 tRNA(Gln) + 22 tRNA(Glu) + 43 tRNA(Gly) + 9 tRNA(His) + 27 tRNA(Ile) + 22 tRNA(Leu) + 33 tRNA(Lys) + 7 tRNA(Met) + 16 tRNA(Phe) + 12 tRNA(Pro) + 17 tRNA(Ser) + 29 tRNA(Thr) + 2 tRNA(Trp) + 8 tRNA(Tyr) + 32 tRNA(Val) + YDL168W_peptide in the cytoplasm. r_YDL168W_peptide_translation, no gene assigned.
- 8586 H2O + 4293 ATP + 4293 GTP + 152 Ala-tRNA(Ala) + 102 Arg-tRNA(Arg) + 112 Asn-tRNA(Asn) + 139 Asp-tRNA(Asp) + 38 Cys-tRNA(Cys) + 64 Gln-tRNA(Gln) + 138 Glu-tRNA(Glu) + 164 Gly-tRNA(Gly) + 48 His-tRNA(His) + 144 Ile-tRNA(Ile) + 207 Leu-tRNA(Leu) + 152 Lys-tRNA(Lys) + 45 Met-tRNA(Met) + 73 Phe-tRNA(Phe) + 89 Pro-tRNA(Pro) + 137 Ser-tRNA(Ser) + 114 Thr-tRNA(Thr) + 25 Trp-tRNA(Trp) + 64 Tyr-tRNA(Tyr) + 139 Val-tRNA(Val) -> 8586 H+ + 8586 phosphate + 4293 ADP + 4293 GDP + 152 tRNA(Ala) + 102 tRNA(Arg) + 112 tRNA(Asn) + 139 tRNA(Asp) + 38 tRNA(Cys) + 64 tRNA(Gln) + 138 tRNA(Glu) + 164 tRNA(Gly) + 48 tRNA(His) + 144 tRNA(Ile) + 207 tRNA(Leu) + 152 tRNA(Lys) + 45 tRNA(Met) + 73 tRNA(Phe) + 89 tRNA(Pro) + 137 tRNA(Ser) + 114 tRNA(Thr) + 25 tRNA(Trp) + 64 tRNA(Tyr) + 139 tRNA(Val) + YDL171C_peptide in the cytoplasm. r_YDL171C_peptide_translation, no gene assigned.
- 2354 H2O + 1177 ATP + 1177 GTP + 39 Ala-tRNA(Ala) + 24 Arg-tRNA(Arg) + 30 Asn-tRNA(Asn) + 45 Asp-tRNA(Asp) + 12 Cys-tRNA(Cys) + 12 Gln-tRNA(Gln) + 34 Glu-tRNA(Glu) + 36 Gly-tRNA(Gly) + 16 His-tRNA(His) + 35 Ile-tRNA(Ile) + 50 Leu-tRNA(Leu) + 50 Lys-tRNA(Lys) + 16 Met-tRNA(Met) + 19 Phe-tRNA(Phe) + 28 Pro-tRNA(Pro) + 41 Ser-tRNA(Ser) + 38 Thr-tRNA(Thr) + 7 Trp-tRNA(Trp) + 15 Tyr-tRNA(Tyr) + 41 Val-tRNA(Val) -> 2354 H+ + 2354 phosphate + 1177 ADP + 1177 GDP + 39 tRNA(Ala) + 24 tRNA(Arg) + 30 tRNA(Asn) + 45 tRNA(Asp) + 12 tRNA(Cys) + 12 tRNA(Gln) + 34 tRNA(Glu) + 36 tRNA(Gly) + 16 tRNA(His) + 35 tRNA(Ile) + 50 tRNA(Leu) + 50 tRNA(Lys) + 16 tRNA(Met) + 19 tRNA(Phe) + 28 tRNA(Pro) + 41 tRNA(Ser) + 38 tRNA(Thr) + 7 tRNA(Trp) + 15 tRNA(Tyr) + 41 tRNA(Val) + YDL174C_peptide in the cytoplasm. r_YDL174C_peptide_translation, no gene assigned.
- 2126 H2O + 1063 ATP + 1063 GTP + 26 Ala-tRNA(Ala) + 20 Arg-tRNA(Arg) + 32 Asn-tRNA(Asn) + 29 Asp-tRNA(Asp) + 3 Cys-tRNA(Cys) + 15 Gln-tRNA(Gln) + 39 Glu-tRNA(Glu) + 42 Gly-tRNA(Gly) + 11 His-tRNA(His) + 27 Ile-tRNA(Ile) + 55 Leu-tRNA(Leu) + 39 Lys-tRNA(Lys) + 14 Met-tRNA(Met) + 20 Phe-tRNA(Phe) + 20 Pro-tRNA(Pro) + 46 Ser-tRNA(Ser) + 17 Thr-tRNA(Thr) + 3 Trp-tRNA(Trp) + 27 Tyr-tRNA(Tyr) + 46 Val-tRNA(Val) -> 2126 H+ + 2126 phosphate + 1063 ADP + 1063 GDP + 26 tRNA(Ala) + 20 tRNA(Arg) + 32 tRNA(Asn) + 29 tRNA(Asp) + 3 tRNA(Cys) + 15 tRNA(Gln) + 39 tRNA(Glu) + 42 tRNA(Gly) + 11 tRNA(His) + 27 tRNA(Ile) + 55 tRNA(Leu) + 39 tRNA(Lys) + 14 tRNA(Met) + 20 tRNA(Phe) + 20 tRNA(Pro) + 46 tRNA(Ser) + 17 tRNA(Thr) + 3 tRNA(Trp) + 27 tRNA(Tyr) + 46 tRNA(Val) + YDL178W_peptide in the cytoplasm. r_YDL178W_peptide_translation, no gene assigned.
- 1718 H2O + 859 ATP + 859 GTP + 42 Ala-tRNA(Ala) + 19 Arg-tRNA(Arg) + 25 Asn-tRNA(Asn) + 34 Asp-tRNA(Asp) + 8 Cys-tRNA(Cys) + 8 Gln-tRNA(Gln) + 22 Glu-tRNA(Glu) + 25 Gly-tRNA(Gly) + 11 His-tRNA(His) + 37 Ile-tRNA(Ile) + 31 Leu-tRNA(Leu) + 36 Lys-tRNA(Lys) + 7 Met-tRNA(Met) + 16 Phe-tRNA(Phe) + 15 Pro-tRNA(Pro) + 24 Ser-tRNA(Ser) + 22 Thr-tRNA(Thr) + Trp-tRNA(Trp) + 12 Tyr-tRNA(Tyr) + 34 Val-tRNA(Val) -> 1718 H+ + 1718 phosphate + 859 ADP + 859 GDP + 42 tRNA(Ala) + 19 tRNA(Arg) + 25 tRNA(Asn) + 34 tRNA(Asp) + 8 tRNA(Cys) + 8 tRNA(Gln) + 22 tRNA(Glu) + 25 tRNA(Gly) + 11 tRNA(His) + 37 tRNA(Ile) + 31 tRNA(Leu) + 36 tRNA(Lys) + 7 tRNA(Met) + 16 tRNA(Phe) + 15 tRNA(Pro) + 24 tRNA(Ser) + 22 tRNA(Thr) + tRNA(Trp) + 12 tRNA(Tyr) + 34 tRNA(Val) + YDL182W_peptide in the cytoplasm. r_YDL182W_peptide_translation, no gene assigned.
- 4290 H2O + 2145 ATP + 2145 GTP + 80 Ala-tRNA(Ala) + 55 Arg-tRNA(Arg) + 38 Asn-tRNA(Asn) + 61 Asp-tRNA(Asp) + 12 Cys-tRNA(Cys) + 27 Gln-tRNA(Gln) + 81 Glu-tRNA(Glu) + 83 Gly-tRNA(Gly) + 20 His-tRNA(His) + 63 Ile-tRNA(Ile) + 87 Leu-tRNA(Leu) + 71 Lys-tRNA(Lys) + 24 Met-tRNA(Met) + 41 Phe-tRNA(Phe) + 45 Pro-tRNA(Pro) + 87 Ser-tRNA(Ser) + 64 Thr-tRNA(Thr) + 10 Trp-tRNA(Trp) + 43 Tyr-tRNA(Tyr) + 80 Val-tRNA(Val) -> 4290 H+ + 4290 phosphate + 2145 ADP + 2145 GDP + 80 tRNA(Ala) + 55 tRNA(Arg) + 38 tRNA(Asn) + 61 tRNA(Asp) + 12 tRNA(Cys) + 27 tRNA(Gln) + 81 tRNA(Glu) + 83 tRNA(Gly) + 20 tRNA(His) + 63 tRNA(Ile) + 87 tRNA(Leu) + 71 tRNA(Lys) + 24 tRNA(Met) + 41 tRNA(Phe) + 45 tRNA(Pro) + 87 tRNA(Ser) + 64 tRNA(Thr) + 10 tRNA(Trp) + 43 tRNA(Tyr) + 80 tRNA(Val) + YDL185W_peptide in the cytoplasm. r_YDL185W_peptide_translation, no gene assigned.
- 1206 H2O + 603 ATP + 603 GTP + 23 Ala-tRNA(Ala) + 16 Arg-tRNA(Arg) + 16 Asn-tRNA(Asn) + 11 Asp-tRNA(Asp) + Cys-tRNA(Cys) + 9 Gln-tRNA(Gln) + 11 Glu-tRNA(Glu) + 28 Gly-tRNA(Gly) + 5 His-tRNA(His) + 19 Ile-tRNA(Ile) + 35 Leu-tRNA(Leu) + 25 Lys-tRNA(Lys) + 5 Met-tRNA(Met) + 22 Phe-tRNA(Phe) + 13 Pro-tRNA(Pro) + 23 Ser-tRNA(Ser) + 15 Thr-tRNA(Thr) + 3 Trp-tRNA(Trp) + 8 Tyr-tRNA(Tyr) + 13 Val-tRNA(Val) -> 1206 H+ + 1206 phosphate + 603 ADP + 603 GDP + 23 tRNA(Ala) + 16 tRNA(Arg) + 16 tRNA(Asn) + 11 tRNA(Asp) + tRNA(Cys) + 9 tRNA(Gln) + 11 tRNA(Glu) + 28 tRNA(Gly) + 5 tRNA(His) + 19 tRNA(Ile) + 35 tRNA(Leu) + 25 tRNA(Lys) + 5 tRNA(Met) + 22 tRNA(Phe) + 13 tRNA(Pro) + 23 tRNA(Ser) + 15 tRNA(Thr) + 3 tRNA(Trp) + 8 tRNA(Tyr) + 13 tRNA(Val) + YDL198C_peptide in the cytoplasm. r_YDL198C_peptide_translation, no gene assigned.
- 1314 H2O + 657 ATP + 657 GTP + 16 Ala-tRNA(Ala) + 15 Arg-tRNA(Arg) + 7 Asn-tRNA(Asn) + 25 Asp-tRNA(Asp) + 8 Cys-tRNA(Cys) + 10 Gln-tRNA(Gln) + 25 Glu-tRNA(Glu) + 25 Gly-tRNA(Gly) + 8 His-tRNA(His) + 25 Ile-tRNA(Ile) + 39 Leu-tRNA(Leu) + 30 Lys-tRNA(Lys) + 13 Met-tRNA(Met) + 7 Phe-tRNA(Phe) + 13 Pro-tRNA(Pro) + 18 Ser-tRNA(Ser) + 16 Thr-tRNA(Thr) + Trp-tRNA(Trp) + 10 Tyr-tRNA(Tyr) + 17 Val-tRNA(Val) -> 1314 H+ + 1314 phosphate + 657 ADP + 657 GDP + 16 tRNA(Ala) + 15 tRNA(Arg) + 7 tRNA(Asn) + 25 tRNA(Asp) + 8 tRNA(Cys) + 10 tRNA(Gln) + 25 tRNA(Glu) + 25 tRNA(Gly) + 8 tRNA(His) + 25 tRNA(Ile) + 39 tRNA(Leu) + 30 tRNA(Lys) + 13 tRNA(Met) + 7 tRNA(Phe) + 13 tRNA(Pro) + 18 tRNA(Ser) + 16 tRNA(Thr) + tRNA(Trp) + 10 tRNA(Tyr) + 17 tRNA(Val) + YDL205C_peptide in the cytoplasm. r_YDL205C_peptide_translation, no gene assigned.
- 2290 H2O + 1145 ATP + 1145 GTP + 58 Ala-tRNA(Ala) + 12 Arg-tRNA(Arg) + 19 Asn-tRNA(Asn) + 25 Asp-tRNA(Asp) + 14 Cys-tRNA(Cys) + 18 Gln-tRNA(Gln) + 16 Glu-tRNA(Glu) + 54 Gly-tRNA(Gly) + 5 His-tRNA(His) + 59 Ile-tRNA(Ile) + 53 Leu-tRNA(Leu) + 27 Lys-tRNA(Lys) + 15 Met-tRNA(Met) + 32 Phe-tRNA(Phe) + 18 Pro-tRNA(Pro) + 48 Ser-tRNA(Ser) + 26 Thr-tRNA(Thr) + 14 Trp-tRNA(Trp) + 24 Tyr-tRNA(Tyr) + 35 Val-tRNA(Val) -> 2290 H+ + 2290 phosphate + 1145 ADP + 1145 GDP + 58 tRNA(Ala) + 12 tRNA(Arg) + 19 tRNA(Asn) + 25 tRNA(Asp) + 14 tRNA(Cys) + 18 tRNA(Gln) + 16 tRNA(Glu) + 54 tRNA(Gly) + 5 tRNA(His) + 59 tRNA(Ile) + 53 tRNA(Leu) + 27 tRNA(Lys) + 15 tRNA(Met) + 32 tRNA(Phe) + 18 tRNA(Pro) + 48 tRNA(Ser) + 26 tRNA(Thr) + 14 tRNA(Trp) + 24 tRNA(Tyr) + 35 tRNA(Val) + YDL210W_peptide in the cytoplasm. r_YDL210W_peptide_translation, no gene assigned.
- 4374 H2O + 2187 ATP + 2187 GTP + 47 Ala-tRNA(Ala) + 38 Arg-tRNA(Arg) + 83 Asn-tRNA(Asn) + 78 Asp-tRNA(Asp) + 10 Cys-tRNA(Cys) + 39 Gln-tRNA(Gln) + 66 Glu-tRNA(Glu) + 57 Gly-tRNA(Gly) + 23 His-tRNA(His) + 86 Ile-tRNA(Ile) + 117 Leu-tRNA(Leu) + 80 Lys-tRNA(Lys) + 15 Met-tRNA(Met) + 66 Phe-tRNA(Phe) + 39 Pro-tRNA(Pro) + 89 Ser-tRNA(Ser) + 49 Thr-tRNA(Thr) + 7 Trp-tRNA(Trp) + 43 Tyr-tRNA(Tyr) + 61 Val-tRNA(Val) -> 4374 H+ + 4374 phosphate + 2187 ADP + 2187 GDP + 47 tRNA(Ala) + 38 tRNA(Arg) + 83 tRNA(Asn) + 78 tRNA(Asp) + 10 tRNA(Cys) + 39 tRNA(Gln) + 66 tRNA(Glu) + 57 tRNA(Gly) + 23 tRNA(His) + 86 tRNA(Ile) + 117 tRNA(Leu) + 80 tRNA(Lys) + 15 tRNA(Met) + 66 tRNA(Phe) + 39 tRNA(Pro) + 89 tRNA(Ser) + 49 tRNA(Thr) + 7 tRNA(Trp) + 43 tRNA(Tyr) + 61 tRNA(Val) + YDL215C_peptide in the cytoplasm. r_YDL215C_peptide_translation, no gene assigned.
- 606 H2O + 303 ATP + 303 GTP + 7 Ala-tRNA(Ala) + 3 Arg-tRNA(Arg) + 4 Asn-tRNA(Asn) + 10 Asp-tRNA(Asp) + Cys-tRNA(Cys) + 5 Gln-tRNA(Gln) + 12 Glu-tRNA(Glu) + 9 Gly-tRNA(Gly) + 3 His-tRNA(His) + 12 Ile-tRNA(Ile) + 17 Leu-tRNA(Leu) + 19 Lys-tRNA(Lys) + 7 Met-tRNA(Met) + 5 Phe-tRNA(Phe) + 2 Pro-tRNA(Pro) + 16 Ser-tRNA(Ser) + 5 Thr-tRNA(Thr) + Trp-tRNA(Trp) + 2 Tyr-tRNA(Tyr) + 11 Val-tRNA(Val) -> 606 H+ + 606 phosphate + 303 ADP + 303 GDP + 7 tRNA(Ala) + 3 tRNA(Arg) + 4 tRNA(Asn) + 10 tRNA(Asp) + tRNA(Cys) + 5 tRNA(Gln) + 12 tRNA(Glu) + 9 tRNA(Gly) + 3 tRNA(His) + 12 tRNA(Ile) + 17 tRNA(Leu) + 19 tRNA(Lys) + 7 tRNA(Met) + 5 tRNA(Phe) + 2 tRNA(Pro) + 16 tRNA(Ser) + 5 tRNA(Thr) + tRNA(Trp) + 2 tRNA(Tyr) + 11 tRNA(Val) + YDL219W_peptide in the cytoplasm. r_YDL219W_peptide_translation, no gene assigned.
- 1254 H2O + 627 ATP + 627 GTP + 16 Ala-tRNA(Ala) + 10 Arg-tRNA(Arg) + 15 Asn-tRNA(Asn) + 21 Asp-tRNA(Asp) + 5 Cys-tRNA(Cys) + 12 Gln-tRNA(Gln) + 15 Glu-tRNA(Glu) + 28 Gly-tRNA(Gly) + 3 His-tRNA(His) + 17 Ile-tRNA(Ile) + 36 Leu-tRNA(Leu) + 24 Lys-tRNA(Lys) + 7 Met-tRNA(Met) + 18 Phe-tRNA(Phe) + 11 Pro-tRNA(Pro) + 23 Ser-tRNA(Ser) + 19 Thr-tRNA(Thr) + 2 Trp-tRNA(Trp) + 13 Tyr-tRNA(Tyr) + 18 Val-tRNA(Val) -> 1254 H+ + 1254 phosphate + 627 ADP + 627 GDP + 16 tRNA(Ala) + 10 tRNA(Arg) + 15 tRNA(Asn) + 21 tRNA(Asp) + 5 tRNA(Cys) + 12 tRNA(Gln) + 15 tRNA(Glu) + 28 tRNA(Gly) + 3 tRNA(His) + 17 tRNA(Ile) + 36 tRNA(Leu) + 24 tRNA(Lys) + 7 tRNA(Met) + 18 tRNA(Phe) + 11 tRNA(Pro) + 23 tRNA(Ser) + 19 tRNA(Thr) + 2 tRNA(Trp) + 13 tRNA(Tyr) + 18 tRNA(Val) + YDL236W_peptide in the cytoplasm. r_YDL236W_peptide_translation, no gene assigned.
- 1962 H2O + 981 ATP + 981 GTP + 21 Ala-tRNA(Ala) + 20 Arg-tRNA(Arg) + 24 Asn-tRNA(Asn) + 35 Asp-tRNA(Asp) + 11 Cys-tRNA(Cys) + 24 Gln-tRNA(Gln) + 29 Glu-tRNA(Glu) + 29 Gly-tRNA(Gly) + 14 His-tRNA(His) + 25 Ile-tRNA(Ile) + 45 Leu-tRNA(Leu) + 32 Lys-tRNA(Lys) + 10 Met-tRNA(Met) + 22 Phe-tRNA(Phe) + 17 Pro-tRNA(Pro) + 33 Ser-tRNA(Ser) + 38 Thr-tRNA(Thr) + 6 Trp-tRNA(Trp) + 14 Tyr-tRNA(Tyr) + 41 Val-tRNA(Val) -> 1962 H+ + 1962 phosphate + 981 ADP + 981 GDP + 21 tRNA(Ala) + 20 tRNA(Arg) + 24 tRNA(Asn) + 35 tRNA(Asp) + 11 tRNA(Cys) + 24 tRNA(Gln) + 29 tRNA(Glu) + 29 tRNA(Gly) + 14 tRNA(His) + 25 tRNA(Ile) + 45 tRNA(Leu) + 32 tRNA(Lys) + 10 tRNA(Met) + 22 tRNA(Phe) + 17 tRNA(Pro) + 33 tRNA(Ser) + 38 tRNA(Thr) + 6 tRNA(Trp) + 14 tRNA(Tyr) + 41 tRNA(Val) + YDL238C_peptide in the cytoplasm. r_YDL238C_peptide_translation, no gene assigned.
- 1322 H2O + 661 ATP + 661 GTP + 26 Ala-tRNA(Ala) + 12 Arg-tRNA(Arg) + 13 Asn-tRNA(Asn) + 18 Asp-tRNA(Asp) + 2 Cys-tRNA(Cys) + 12 Gln-tRNA(Gln) + 24 Glu-tRNA(Glu) + 25 Gly-tRNA(Gly) + 9 His-tRNA(His) + 23 Ile-tRNA(Ile) + 22 Leu-tRNA(Leu) + 27 Lys-tRNA(Lys) + 11 Met-tRNA(Met) + 12 Phe-tRNA(Phe) + 9 Pro-tRNA(Pro) + 26 Ser-tRNA(Ser) + 16 Thr-tRNA(Thr) + 8 Trp-tRNA(Trp) + 13 Tyr-tRNA(Tyr) + 22 Val-tRNA(Val) -> 1322 H+ + 1322 phosphate + 661 ADP + 661 GDP + 26 tRNA(Ala) + 12 tRNA(Arg) + 13 tRNA(Asn) + 18 tRNA(Asp) + 2 tRNA(Cys) + 12 tRNA(Gln) + 24 tRNA(Glu) + 25 tRNA(Gly) + 9 tRNA(His) + 23 tRNA(Ile) + 22 tRNA(Leu) + 27 tRNA(Lys) + 11 tRNA(Met) + 12 tRNA(Phe) + 9 tRNA(Pro) + 26 tRNA(Ser) + 16 tRNA(Thr) + 8 tRNA(Trp) + 13 tRNA(Tyr) + 22 tRNA(Val) + YDL243C_peptide in the cytoplasm. r_YDL243C_peptide_translation, no gene assigned.
- 2274 H2O + 1137 ATP + 1137 GTP + 39 Ala-tRNA(Ala) + 17 Arg-tRNA(Arg) + 19 Asn-tRNA(Asn) + 14 Asp-tRNA(Asp) + 14 Cys-tRNA(Cys) + 14 Gln-tRNA(Gln) + 28 Glu-tRNA(Glu) + 52 Gly-tRNA(Gly) + 6 His-tRNA(His) + 43 Ile-tRNA(Ile) + 52 Leu-tRNA(Leu) + 30 Lys-tRNA(Lys) + 17 Met-tRNA(Met) + 42 Phe-tRNA(Phe) + 24 Pro-tRNA(Pro) + 46 Ser-tRNA(Ser) + 26 Thr-tRNA(Thr) + 13 Trp-tRNA(Trp) + 26 Tyr-tRNA(Tyr) + 46 Val-tRNA(Val) -> 2274 H+ + 2274 phosphate + 1137 ADP + 1137 GDP + 39 tRNA(Ala) + 17 tRNA(Arg) + 19 tRNA(Asn) + 14 tRNA(Asp) + 14 tRNA(Cys) + 14 tRNA(Gln) + 28 tRNA(Glu) + 52 tRNA(Gly) + 6 tRNA(His) + 43 tRNA(Ile) + 52 tRNA(Leu) + 30 tRNA(Lys) + 17 tRNA(Met) + 42 tRNA(Phe) + 24 tRNA(Pro) + 46 tRNA(Ser) + 26 tRNA(Thr) + 13 tRNA(Trp) + 26 tRNA(Tyr) + 46 tRNA(Val) + YDL245C_peptide in the cytoplasm. r_YDL245C_peptide_translation, no gene assigned.
- 1434 H2O + 717 ATP + 717 GTP + 32 Ala-tRNA(Ala) + 10 Arg-tRNA(Arg) + 13 Asn-tRNA(Asn) + 22 Asp-tRNA(Asp) + 6 Cys-tRNA(Cys) + 8 Gln-tRNA(Gln) + 18 Glu-tRNA(Glu) + 39 Gly-tRNA(Gly) + 8 His-tRNA(His) + 19 Ile-tRNA(Ile) + 20 Leu-tRNA(Leu) + 27 Lys-tRNA(Lys) + 7 Met-tRNA(Met) + 17 Phe-tRNA(Phe) + 17 Pro-tRNA(Pro) + 19 Ser-tRNA(Ser) + 19 Thr-tRNA(Thr) + 14 Tyr-tRNA(Tyr) + 43 Val-tRNA(Val) -> 1434 H+ + 1434 phosphate + 717 ADP + 717 GDP + 32 tRNA(Ala) + 10 tRNA(Arg) + 13 tRNA(Asn) + 22 tRNA(Asp) + 6 tRNA(Cys) + 8 tRNA(Gln) + 18 tRNA(Glu) + 39 tRNA(Gly) + 8 tRNA(His) + 19 tRNA(Ile) + 20 tRNA(Leu) + 27 tRNA(Lys) + 7 tRNA(Met) + 17 tRNA(Phe) + 17 tRNA(Pro) + 19 tRNA(Ser) + 19 tRNA(Thr) + 14 tRNA(Tyr) + 43 tRNA(Val) + YDL246C_peptide in the cytoplasm. r_YDL246C_peptide_translation, no gene assigned.
- 2442 H2O + 1221 ATP + 1221 GTP + 44 Ala-tRNA(Ala) + 24 Arg-tRNA(Arg) + 20 Asn-tRNA(Asn) + 22 Asp-tRNA(Asp) + 18 Cys-tRNA(Cys) + 15 Gln-tRNA(Gln) + 30 Glu-tRNA(Glu) + 43 Gly-tRNA(Gly) + 5 His-tRNA(His) + 42 Ile-tRNA(Ile) + 66 Leu-tRNA(Leu) + 40 Lys-tRNA(Lys) + 13 Met-tRNA(Met) + 38 Phe-tRNA(Phe) + 23 Pro-tRNA(Pro) + 52 Ser-tRNA(Ser) + 42 Thr-tRNA(Thr) + 16 Trp-tRNA(Trp) + 24 Tyr-tRNA(Tyr) + 33 Val-tRNA(Val) -> 2442 H+ + 2442 phosphate + 1221 ADP + 1221 GDP + 44 tRNA(Ala) + 24 tRNA(Arg) + 20 tRNA(Asn) + 22 tRNA(Asp) + 18 tRNA(Cys) + 15 tRNA(Gln) + 30 tRNA(Glu) + 43 tRNA(Gly) + 5 tRNA(His) + 42 tRNA(Ile) + 66 tRNA(Leu) + 40 tRNA(Lys) + 13 tRNA(Met) + 38 tRNA(Phe) + 23 tRNA(Pro) + 52 tRNA(Ser) + 42 tRNA(Thr) + 16 tRNA(Trp) + 24 tRNA(Tyr) + 33 tRNA(Val) + YDL247W_peptide in the cytoplasm. r_YDL247W_peptide_translation, no gene assigned.
- 3010 H2O + 1505 ATP + 1505 GTP + 51 Ala-tRNA(Ala) + 44 Arg-tRNA(Arg) + 37 Asn-tRNA(Asn) + 43 Asp-tRNA(Asp) + 6 Cys-tRNA(Cys) + 26 Gln-tRNA(Gln) + 50 Glu-tRNA(Glu) + 51 Gly-tRNA(Gly) + 16 His-tRNA(His) + 37 Ile-tRNA(Ile) + 65 Leu-tRNA(Leu) + 50 Lys-tRNA(Lys) + 18 Met-tRNA(Met) + 36 Phe-tRNA(Phe) + 39 Pro-tRNA(Pro) + 46 Ser-tRNA(Ser) + 48 Thr-tRNA(Thr) + 12 Trp-tRNA(Trp) + 42 Tyr-tRNA(Tyr) + 35 Val-tRNA(Val) -> 3010 H+ + 3010 phosphate + 1505 ADP + 1505 GDP + 51 tRNA(Ala) + 44 tRNA(Arg) + 37 tRNA(Asn) + 43 tRNA(Asp) + 6 tRNA(Cys) + 26 tRNA(Gln) + 50 tRNA(Glu) + 51 tRNA(Gly) + 16 tRNA(His) + 37 tRNA(Ile) + 65 tRNA(Leu) + 50 tRNA(Lys) + 18 tRNA(Met) + 36 tRNA(Phe) + 39 tRNA(Pro) + 46 tRNA(Ser) + 48 tRNA(Thr) + 12 tRNA(Trp) + 42 tRNA(Tyr) + 35 tRNA(Val) + YDR001C_peptide in the cytoplasm. r_YDR001C_peptide_translation, no gene assigned.
- 902 H2O + 451 ATP + 451 GTP + 14 Ala-tRNA(Ala) + 7 Arg-tRNA(Arg) + 13 Asn-tRNA(Asn) + 15 Asp-tRNA(Asp) + 4 Cys-tRNA(Cys) + 7 Gln-tRNA(Gln) + 12 Glu-tRNA(Glu) + 21 Gly-tRNA(Gly) + 3 His-tRNA(His) + 14 Ile-tRNA(Ile) + 23 Leu-tRNA(Leu) + 15 Lys-tRNA(Lys) + 3 Met-tRNA(Met) + 8 Phe-tRNA(Phe) + 11 Pro-tRNA(Pro) + 20 Ser-tRNA(Ser) + 7 Thr-tRNA(Thr) + 3 Trp-tRNA(Trp) + 4 Tyr-tRNA(Tyr) + 21 Val-tRNA(Val) -> 902 H+ + 902 phosphate + 451 ADP + 451 GDP + 14 tRNA(Ala) + 7 tRNA(Arg) + 13 tRNA(Asn) + 15 tRNA(Asp) + 4 tRNA(Cys) + 7 tRNA(Gln) + 12 tRNA(Glu) + 21 tRNA(Gly) + 3 tRNA(His) + 14 tRNA(Ile) + 23 tRNA(Leu) + 15 tRNA(Lys) + 3 tRNA(Met) + 8 tRNA(Phe) + 11 tRNA(Pro) + 20 tRNA(Ser) + 7 tRNA(Thr) + 3 tRNA(Trp) + 4 tRNA(Tyr) + 21 tRNA(Val) + YDR007W_peptide in the cytoplasm. r_YDR007W_peptide_translation, no gene assigned.
- 2086 H2O + 1043 ATP + 1043 GTP + 45 Ala-tRNA(Ala) + 25 Arg-tRNA(Arg) + 30 Asn-tRNA(Asn) + 29 Asp-tRNA(Asp) + 12 Cys-tRNA(Cys) + 16 Gln-tRNA(Gln) + 30 Glu-tRNA(Glu) + 28 Gly-tRNA(Gly) + 13 His-tRNA(His) + 26 Ile-tRNA(Ile) + 45 Leu-tRNA(Leu) + 31 Lys-tRNA(Lys) + 11 Met-tRNA(Met) + 30 Phe-tRNA(Phe) + 23 Pro-tRNA(Pro) + 38 Ser-tRNA(Ser) + 32 Thr-tRNA(Thr) + 3 Trp-tRNA(Trp) + 20 Tyr-tRNA(Tyr) + 34 Val-tRNA(Val) -> 2086 H+ + 2086 phosphate + 1043 ADP + 1043 GDP + 45 tRNA(Ala) + 25 tRNA(Arg) + 30 tRNA(Asn) + 29 tRNA(Asp) + 12 tRNA(Cys) + 16 tRNA(Gln) + 30 tRNA(Glu) + 28 tRNA(Gly) + 13 tRNA(His) + 26 tRNA(Ile) + 45 tRNA(Leu) + 31 tRNA(Lys) + 11 tRNA(Met) + 30 tRNA(Phe) + 23 tRNA(Pro) + 38 tRNA(Ser) + 32 tRNA(Thr) + 3 tRNA(Trp) + 20 tRNA(Tyr) + 34 tRNA(Val) + YDR009W_peptide in the cytoplasm. r_YDR009W_peptide_translation, no gene assigned.
- 4206 H2O + 2103 ATP + 2103 GTP + 45 Ala-tRNA(Ala) + 54 Arg-tRNA(Arg) + 84 Asn-tRNA(Asn) + 76 Asp-tRNA(Asp) + 16 Cys-tRNA(Cys) + 41 Gln-tRNA(Gln) + 75 Glu-tRNA(Glu) + 45 Gly-tRNA(Gly) + 38 His-tRNA(His) + 54 Ile-tRNA(Ile) + 85 Leu-tRNA(Leu) + 84 Lys-tRNA(Lys) + 21 Met-tRNA(Met) + 37 Phe-tRNA(Phe) + 44 Pro-tRNA(Pro) + 112 Ser-tRNA(Ser) + 58 Thr-tRNA(Thr) + 8 Trp-tRNA(Trp) + 30 Tyr-tRNA(Tyr) + 44 Val-tRNA(Val) -> 4206 H+ + 4206 phosphate + 2103 ADP + 2103 GDP + 45 tRNA(Ala) + 54 tRNA(Arg) + 84 tRNA(Asn) + 76 tRNA(Asp) + 16 tRNA(Cys) + 41 tRNA(Gln) + 75 tRNA(Glu) + 45 tRNA(Gly) + 38 tRNA(His) + 54 tRNA(Ile) + 85 tRNA(Leu) + 84 tRNA(Lys) + 21 tRNA(Met) + 37 tRNA(Phe) + 44 tRNA(Pro) + 112 tRNA(Ser) + 58 tRNA(Thr) + 8 tRNA(Trp) + 30 tRNA(Tyr) + 44 tRNA(Val) + YDR017C_peptide in the cytoplasm. r_YDR017C_peptide_translation, no gene assigned.